cellulose synthesis in Arabidopsis thaliana
Subsystem of Arnold2014_WT_Cntl_Loopless_100220 (HAHerrmann/FluxSamplingCol0Fum2), a genome-scale metabolic model of Arabidopsis thaliana. It holds 3 reactions and 10 genes.

1. cellulose synthase (CeS_c1), EC 2.4.1.12
   H2O, water + UDP-Glucose -> Uridine diphosphate + Cellulose, 1 repeat units  (cytosol)
   Genes: CESA1 or CESA2 or CEV1 or CESA4 or CESA5 or CESA6 or IRX3 or IRX1 or CESA9 or CESA10 Closed in the default model.

2. cellulose synthase (CeS_c2), EC 2.4.1.12
   Cellulose, 1 repeat units + UDP-Glucose -> Uridine diphosphate + Cellulose, 2 repeat units  (cytosol)
   Genes: CESA1 or CESA2 or CEV1 or CESA4 or CESA5 or CESA6 or IRX3 or IRX1 or CESA9 or CESA10 Closed in the default model.

3. cellulose synthase (CeS_c3), EC 2.4.1.12
   Cellulose, 2 repeat units + UDP-Glucose -> Uridine diphosphate + Cellulose, 3 repeat units  (cytosol)
   Genes: CESA1 or CESA2 or CEV1 or CESA4 or CESA5 or CESA6 or IRX3 or IRX1 or CESA9 or CESA10